Organism: Saccharomyces cerevisiae S288C
Source: YMDB

Reactions of these enzymes among the pathway's metabolites
1. PA(12:0/16:0) + Hydrogen Ion + Cytidine triphosphate => Pyrophosphate + CDP-DG(12:0/16:0); enzyme: Phosphatidate cytidylyltransferase (CDS1), Phosphatidate cytidylyltransferase, mitochondrial (TAM41)
2. CDP-DG(12:0/16:0) + Glycerol 3-phosphate => PGP(16:0/16:0) + Hydrogen Ion + Cytidine monophosphate; enzyme: CDP-diacylglycerol--glycerol-3-phosphate 3-phosphatidyltransferase (PGS1)
3. PGP(16:0/16:0) + water => phosphate + PG(16:0/16:0); enzyme: Phosphatidylglycerophosphatase GEP4, mitochondrial (GEP4)
4. PG(16:0/16:0) + CDP-DG(20:0/24:0) => Cytidine monophosphate + Hydrogen Ion + CL(12:0/16:0/20:0/24:0); enzyme: Cardiolipin synthase (CRD1)
5. CL(12:0/16:0/20:0/24:0) => 1-MLCL(0:0/12:0/16:0/20:0); enzyme: Cld1p (N1P9W4)
6. 2-MLCL(12:0/16:0/20:0/0:0) => CL(12:0/16:0/20:0/24:0); enzyme: Taz1p (N1NWI7)

Proteins
Probable 1-acyl-sn-glycerol-3-phosphate acyltransferase (SLC1, YDL052C, P33333); Glycerol-3-phosphate O-acyltransferase 1 (GPT1, YBL011W, P32784); Glycerol-3-phosphate O-acyltransferase 2 (GPT2, YKR067W, P36148); Lysophospholipid acyltransferase (ALE1, YOR175C, Q08548); CDP-diacylglycerol--glycerol-3-phosphate 3-phosphatidyltransferase (PGS1, YCL004W, P25578); Phosphatidate cytidylyltransferase (CDS1, YBR029C, P38221); Cardiolipin synthase (CRD1, YDL142C, Q07560); Lipase 5 (TGL5, YOR081C, Q12043); Lipase 4 (TGL4, YKR089C, P36165); Phosphatidylglycerophosphatase GEP4, mitochondrial (GEP4, YHR100C, P38812); Taz1p (N1NWI7); Cld1p (N1P9W4); Mitochondrial distribution and morphology protein 35 (MDM35, YKL053C-A, O60200); Mitochondrial distribution and morphology protein 10 (MDM10, YAL010C, P18409); Maintenance of mitochondrial morphology protein 1 (MMM1, YLL006W, P41800); Mitochondrial distribution and morphology protein 34 (MDM34, YGL219C, P53083); Phosphatidate cytidylyltransferase, mitochondrial (TAM41, YGR046W, P53230); Protein UPS1, mitochondrial (UPS1, YLR193C, Q05776); Lysophosphatidic acid:oleoyl-CoA acyltransferase 1 (LOA1, YPR139C, Q06508); Mitochondrial distribution and morphology protein 12 (MDM12, YOL009C, Q92328)

Metabolites
Coenzyme A; Glycerol 3-phosphate; Pyrophosphate; LPA(16:0/0:0); Cytidine triphosphate; Palmityl-CoA; Dihydroxyacetone phosphate; Cytidine monophosphate; NADPH; NADP; hexadec-2-enoyl-CoA; palmitoyl-CoA; hydron; water; phosphate; PA(12:0/16:0); PA(16:0/16:1(9Z)); CL(12:0/16:0/20:0/24:0); 1-MLCL(0:0/12:0/16:0/20:0); 2-MLCL(12:0/16:0/20:0/0:0); CDP-DG(12:0/16:0); CDP-DG(20:0/24:0); PGP(16:0/16:0); PG(16:0/16:0); Glycerone phosphate

Pathway: Cardiolipin Biosynthesis CL(12:0/16:0/20:0/24:0) (PW007262)